Geraniol degradation in Bacillus cereus VD107
Subsystem of AGORA2 Bacillus cereus VD107, a genome-scale metabolic model of Bacillus cereus VD107, version 2.01. It holds 3 reactions and 8 genes.

1. geranyl-diphosphate diphosphate-lyase [(3R)-linalool-forming] (GDPDPL)
   Geranyl diphosphate + H2O ⇌ (3R)-Linalool + Diphosphate  (cytosol)
   Genes: WP_002171179.1 or IIM_RS03880

2. geranial:NAD+ oxidoreductase (GRNLOR)
   H2O + NAD+ + trans-Citral ⇌ Geranic acid + 2 H+ + NADH  (cytosol)
   Genes: WP_002173075.1 or IIM_RS07700 or IIM_RS13460 or WP_002171941.1

3. 3-hydroxy-5-methylhex-4-enoyl-CoA:NAD+ oxidoreductase (HMHOR)
   3-Hydroxy-5-methylhex-4-enoyl-CoA + NAD+ ⇌ 5-Methyl-3-oxo-4-hexenoyl-CoA + H+ + NADH  (cytosol)
   Genes: IIM_RS19275 or WP_002174077.1

Genes: WP_002171179.1, IIM_RS03880, WP_002173075.1, IIM_RS07700, IIM_RS13460, WP_002171941.1, IIM_RS19275, WP_002174077.1